# RNA polymerase - Escherichia coli KO11FL
KEGG pathway ekf03020
Organism: Escherichia coli KO11FL (Prokaryotes > Bacteria > Enterobacteria > Escherichia)
Genes are placed on KEGG's reference pathway by orthology. The organism may not use every step.
Class: Genetic Information Processing > Transcription

[Genes]
  rpoB (KO11_02435): DNA-directed RNA polymerase subunit beta [K03043; EC 2.7.7.6]
  rpoC (KO11_02430): DNA-directed RNA polymerase subunit beta' [K03046; EC 2.7.7.6]
  rpoA (KO11_06255): DNA-directed RNA polymerase subunit alpha [K03040; EC 2.7.7.6]
  rpoZ (KO11_04455): DNA-directed RNA polymerase subunit omega [K03060; EC 2.7.7.6]
